Porphyrin and chlorophyll metabolism in Nostoc azollae (strain 0708)
Subsystem of Path2Models BMID000000140677, a genome-scale metabolic model of Nostoc azollae (strain 0708). It holds 62 reactions and 48 genes.
The model assigns no subsystems; reactions are grouped by the KEGG pathway of their KEGG reaction, so a group may be only a fragment of its pathway. Arrows are two-way because the pipeline did not curate directions.

- H(+) + NADH(2-) + biliverdin(2-) <=> bilirubin(2-) + NAD(+) in the intracellular. Bilirubin:NAD+ oxidoreductase (EC 1.3.1.24), encoded by Aazo_0182. KEGG R02391.
- H(+) + biliverdin(2-) + NADPH <=> NADP(+) + bilirubin(2-) in the intracellular. Bilirubin:NADP+ oxidoreductase (EC 1.3.1.24), encoded by Aazo_0182. KEGG R02393.
- 2 H2O + NADP(+) + divinyl protochlorophyllide a <=> H(+) + dioxygen + NADPH + 131-oxo-magnesium-protoporphyrin IX 13-monomethyl ester in the intracellular. magnesium-protoporphyrin-IX 13-monomethyl ester,NADPH:oxygen oxidoreductase (hydroxylating) (EC 1.14.13.81), encoded by Aazo_2963 or Aazo_3391. KEGG R06267.
- 2 H2O + NADP(+) + 131-oxo-magnesium-protoporphyrin IX 13-monomethyl ester <=> H(+) + dioxygen + NADPH + 131-hydroxy-magnesium-protoporphyrin IX 13-monomethyl ester in the intracellular. magnesium-protoporphyrin-IX 13-monomethyl ester,NADPH:oxygen oxidoreductase (hydroxylating) (EC 1.14.13.81), encoded by Aazo_2963 or Aazo_3391. KEGG R06266.
- H2O + NADP(+) + 131-hydroxy-magnesium-protoporphyrin IX 13-monomethyl ester <=> H(+) + dioxygen + NADPH + magnesium-protoporphyrin IX 13-monomethyl ester in the intracellular. magnesium-protoporphyrin-IX 13-monomethyl ester,NADPH:oxygen oxidoreductase (hydroxylating) (EC 1.14.13.81), encoded by Aazo_2963 or Aazo_3391. KEGG R06265.
- S-adenosyl-L-homocysteine + magnesium-protoporphyrin IX 13-monomethyl ester <=> S-adenosyl-L-methionine + Mg-protoporphyrin in the intracellular. S-adenosyl-L-methionine:magnesium-protoporphyrin-IX O-methyltransferase (EC 2.1.1.11), encoded by Aazo_3415. KEGG R04237.
- 2 CO(2) + 2 5'-deoxyadenosine + protoporphyrinogen(2-) + 2 L-methionine zwitterion <=> 2 S-adenosyl-L-methionine + coproporphyrinogen III(4-) in the intracellular. coproporphyrinogen-III:S-adenosyl-L-methionine oxidoreductase(decarboxylating) (EC 1.3.99.22), encoded by Aazo_3386 or Aazo_4269 or Aazo_2620. KEGG R06895.
- H(+) + 2 S-adenosyl-L-homocysteine + dihydrosirohydrochlorin <=> 2 S-adenosyl-L-methionine + uroporphyrinogen III(8-) in the intracellular. S-adenosyl-L-methionine:uroporphyrin-III C-methyltransferase (EC 2.1.1.107), encoded by Aazo_3492. KEGG R03194.
- H(+) + S-adenosyl-L-homocysteine + cobalt-factor III <=> S-adenosyl-L-methionine + cobalt-sirohydrochlorin in the intracellular. S-adenosyl-L-methionine:cobalt-factor-II C20-methyltransferase (EC 2.1.1.151), encoded by Aazo_0123. KEGG R05808.
- S-adenosyl-L-homocysteine + cobalt-precorrin 4 <=> S-adenosyl-L-methionine + cobalt-precorrin 3 in the intracellular. R05809 (EC 2.1.1.131), encoded by Aazo_0124. KEGG R05809.
- H(+) + S-adenosyl-L-homocysteine + cobalt-precorrin 5 <=> S-adenosyl-L-methionine + cobalt-precorrin 4 in the intracellular. cobalt-precorrin-4 methyltransferase (EC 2.1.1.133), encoded by Aazo_0905. KEGG R05810.
- H(+) + S-adenosyl-L-homocysteine + cobalt-precorrin-8X <=> S-adenosyl-L-methionine + cobalt-precorrin-7 in the intracellular. S-adenosyl-L-methionine:precorrin-7 C15-methyltransferase (C-12-decarboxylating) (EC 2.1.1.196), encoded by Aazo_1181. KEGG R07775.
- H(+) + precorrin-3A(7-) + S-adenosyl-L-homocysteine <=> S-adenosyl-L-methionine + dihydrosirohydrochlorin in the intracellular. S-adenosyl-L-methionine:precorrin-4 C20-methyltransferase (EC 2.1.1.130), encoded by Aazo_0123. KEGG R03948.
- 2 H(+) + precorrin-4(8-) + S-adenosyl-L-homocysteine <=> precorrin-3B(7-) + S-adenosyl-L-methionine in the intracellular. S-adenosyl-L-methionine:precorrin-3B C17-methyltransferase (EC 2.1.1.131), encoded by Aazo_0124. KEGG R05180.
- H(+) + precorrin-5(8-) + S-adenosyl-L-homocysteine <=> precorrin-4(8-) + S-adenosyl-L-methionine in the intracellular. S-adenosyl-L-methionine:precorrin-4 C11 methyltransferase (EC 2.1.1.133), encoded by Aazo_0905. KEGG R05181.
- 2 H(+) + CO(2) + precorrin-8X(7-) + 2 S-adenosyl-L-homocysteine <=> 2 S-adenosyl-L-methionine + precorrin-6B in the intracellular. S-Adenosyl-L-methionine:1-precorrin-6Y C5,15-methyltransferase (C-12-decarboxylating) (EC 2.1.1.132), encoded by Aazo_0511. KEGG R05149.
- 2 H(+) + S-adenosyl-L-homocysteine + cobalt-precorrin-6A <=> S-adenosyl-L-methionine + Cobalt-precorrin 5B in the intracellular. S-adenosyl-L-methionine:cobalt-precorrin-5B (C1)-methyltransferase (EC 2.1.1.195), encoded by Aazo_1557. KEGG R07773.
- H(+) + acetaldehyde + Cobalt-precorrin 5B <=> 2 H(+) + H2O + cobalt-precorrin 5 in the intracellular. cobalt-precorrin 5A acylhydrolase (EC 3.7.1.12), encoded by Aazo_0124. KEGG R07772.
- H(+) + H(+) + precorrin-6A + NADPH <=> NADP(+) + precorrin-6B in the intracellular. precorrin-6Y:NADP+ oxidoreductase (EC 1.3.1.54), encoded by Aazo_1548. KEGG R05150.
- H(+) + NADPH + divinyl protochlorophyllide a <=> Divinyl chlorophyllide a + NADP(+) in the intracellular. chlorophyllide-a:NADP+ 7,8-oxidoreductase (EC 1.3.1.33), encoded by Aazo_0190. KEGG R06286.
- H(+) + NADPH + monovinyl protochlorophyllide a <=> NADP(+) + chlorophyllide a in the intracellular. Chlorophyllide-a:NADP+ 7,8-oxidoreductase (EC 1.3.1.33), encoded by Aazo_0190 or Aazo_2304 or Aazo_2306 or Aazo_3531. KEGG R03845.
- H(+) + diphosphate(3-) + chlorophyll a <=> H(+) + chlorophyllide a + Phytyl diphosphate in the intracellular. chlorophyllide-a:phytyl-diphosphate phytyltransferase (EC 2.5.1.62, 3.1.1.14), encoded by Aazo_0020. KEGG R06284.
- reduced ferredoxin + 2 ATP + chlorophyllide a <=> oxidized ferredoxin + 2 ADP + 2 phosphate + monovinyl protochlorophyllide a in the intracellular. ATP-dependent ferredoxin:protochlorophyllide-a 7,8-oxidoreductase (EC 1.3.7.7), encoded by Aazo_2304 or Aazo_2306 or Aazo_3531 or Aazo_0190. KEGG R06282.
- reduced ferredoxin + biliverdin(2-) <=> oxidized ferredoxin + (3Z)-Phycocyanobilin in the intracellular. (3Z)-phycocyanobilin:ferredoxin oxidoreductase (EC 1.3.7.5), encoded by Aazo_0093. KEGG R05817.
- H2O + chlorophyll a <=> H(+) + phytol + chlorophyllide a in the intracellular. chlorophyll chlorophyllidohydrolase (EC 3.1.1.14), encoded by Aazo_0020. KEGG R05618.
- H(+) + phytol + chlorophyllide b <=> chlorophyll b + H2O in the intracellular. chlorophyll chlorophyllidohydrolase (EC 3.1.1.14), encoded by Aazo_0020. KEGG R09068.
- H(+) + chlorophyll b + diphosphate(3-) <=> H(+) + Phytyl diphosphate + chlorophyllide b in the intracellular. chlorophyllide-b:phytyl-diphosphate phytyltransferase (EC 2.5.1.-, 2.5.1.62), encoded by Aazo_0020. KEGG R09067.
- H(+) + NADPH + L-glutamyl-tRNA(Glu) <=> (S)-4-amino-5-oxopentanoic acid zwitterion + NADP(+) + tRNA(Glu) in the intracellular. L-glutamate-semialdehyde: NADP+ oxidoreductase(L-glutamyl-tRNA(Glu)-forming) (EC 1.2.1.70), encoded by Aazo_2775. KEGG R04109.
- 5-aminolevulinate <=> (S)-4-amino-5-oxopentanoic acid zwitterion in the intracellular. (S)-4-Amino-5-oxopentanoate 4,5-aminomutase (EC 5.4.3.8), encoded by Aazo_2675. KEGG R02272.
- H(+) + cobalt-precorrin-6A + NADPH <=> NADP(+) + cobalt-dihydro-precorrin 6 in the intracellular. R05812 (EC 1.3.1.54), encoded by Aazo_1548. KEGG R05812.
- 3 H(+) + H(+) + Geranylgeranyl diphosphate + 3 NADPH + Bacteriochlorophyllide a <=> diphosphate(3-) + bacteriochlorophyll a + 3 NADP(+) in the intracellular. R09058, encoded by Aazo_0020 or Aazo_4038. KEGG R09058.
- 3 H(+) + Bacteriochlorophyllide b + Geranylgeranyl diphosphate + 3 NADPH <=> diphosphate(3-) + 3 NADP(+) + Bacterio-chlorophyll b in the intracellular. R09057, encoded by Aazo_0020 or Aazo_4038. KEGG R09057.
- H2O + heme b + Farnesyl diphosphate <=> diphosphate(3-) + ferroheme o in the intracellular. protoheme IX farnesyltransferase (EC 2.5.1.-), encoded by Aazo_3571. KEGG R07411.
- ferroheme o <=> heme a in the intracellular. R07412, encoded by Aazo_3572. KEGG R07412.
- ATP + L-glutamate + tRNA(Glu) <=> diphosphate(3-) + AMP + L-glutamyl-tRNA(Glu) in the intracellular. L-glutamate:tRNA(Glu) ligase (AMP-forming) (EC 6.1.1.17, 6.1.1.24), encoded by Aazo_3060. KEGG R05578.
- H(+) + GTP + adenosylcobinamide phosphate(1-) <=> diphosphate(3-) + adenosylcobinamide-GDP in the intracellular. R05222 (EC 2.7.7.62), encoded by Aazo_4529. KEGG R05222.
- H(+) + GMP(3-) + adenosylcobalamin <=> adenosylcobinamide-GDP + alpha-ribazole in the intracellular. R05223 (EC 2.7.8.26), encoded by Aazo_0507. KEGG R05223.
- 4 H(+) + uroporphyrinogen III(8-) <=> 4 CO(2) + coproporphyrinogen III(4-) in the intracellular. Uroporphyrinogen-III carboxy-lyase (EC 4.1.1.37), encoded by Aazo_5159. KEGG R03197.
- 2 H(+) + dioxygen + coproporphyrinogen III(4-) <=> 2 CO(2) + 2 H2O + protoporphyrinogen(2-) in the intracellular. Coproporphyrinogen:oxygen oxidoreductase(decarboxylating) (EC 1.3.3.3), encoded by Aazo_2620 or Aazo_3386 or Aazo_4269. KEGG R03220.
- 4 H(+) + uroporphyrinogen I <=> 4 CO(2) + coproporphyrinogen I in the intracellular. Uroporphyrinogen I carboxy-lyase (EC 4.1.1.37), encoded by Aazo_5159. KEGG R04972.
- H2O + uroporphyrinogen III(8-) <=> preuroporphyrinogen(8-) in the intracellular. Hydroxymethylbilane hydro-lyase(cyclizing) (EC 4.2.1.75), encoded by Aazo_2092. KEGG R03165.
- H2O + 4 porphobilinogen(1-) <=> 4 NH4(+) + preuroporphyrinogen(8-) in the intracellular. porphobilinogen:(4-[2-carboxyethyl]-3-[carboxymethyl]pyrrol-2-yl)methyltransferase (hydrolysing) (EC 2.5.1.61, 4.2.1.24, 4.3.1.8), encoded by Aazo_5131. KEGG R00084.
- H2O + ATP + Mg(2+) + Protoporphyrin <=> 3 H(+) + ADP + phosphate + Mg-protoporphyrin in the intracellular. Magnesium-protoporphyrin IX chelatase (EC 6.6.1.1), encoded by Aazo_0542 or Aazo_3280 or Aazo_3620 or Aazo_4577. KEGG R03877.
- H2O + an oxidized electron acceptor + magnesium-protoporphyrin IX 13-monomethyl ester <=> AH2 + 131-hydroxy-magnesium-protoporphyrin IX 13-monomethyl ester in the intracellular. R06268, encoded by Aazo_2963 or Aazo_3391. KEGG R06268.
- AH2 + 131-oxo-magnesium-protoporphyrin IX 13-monomethyl ester <=> an oxidized electron acceptor + 131-hydroxy-magnesium-protoporphyrin IX 13-monomethyl ester in the intracellular. R06269, encoded by Aazo_2963 or Aazo_3391. KEGG R06269.
- AH2 + divinyl protochlorophyllide a <=> an oxidized electron acceptor + 131-oxo-magnesium-protoporphyrin IX 13-monomethyl ester in the intracellular. R06270, encoded by Aazo_2963 or Aazo_3391. KEGG R06270.
- Fe(3+) + 3 H2O + carbon monoxide(1+) + biliverdin(2-) + FAD + globin <=> FADH2 + 3 dioxygen + hemoglobin in the intracellular. Hemoglobin:oxygen oxidoreductase (alpha-methylene-oxydizing, hydroxylating) (EC 1.14.99.3), encoded by Aazo_2851. KEGG R03683.
- 2 H(+) + heme b <=> Fe(2+) + Protoporphyrin in the intracellular. protoheme ferro-lyase (protoporphyrin-forming) (EC 4.99.1.1), encoded by Aazo_2095 or Aazo_4130. KEGG R00310.
- H(+) + 2 H2O + porphobilinogen(1-) <=> 2 5-aminolevulinate in the intracellular. 5-aminolevulinate hydro-lyase (adding 5-aminolevulinate and cyclizing; porphobilinogen-forming) (EC 4.2.1.24), encoded by Aazo_4544. KEGG R00036.
- H(+) + precorrin-8X(7-) <=> hydrogenobyrinate in the intracellular. Precorrin 8X 11,12-methylmutase (EC 5.4.1.2), encoded by Aazo_0122 or Aazo_1911. KEGG R05177.
- 2 H2O + 2 ATP + 2 L-glutamine zwitterion + hydrogenobyrinate <=> 2 H(+) + 2 ADP + 2 L-glutamate + 2 phosphate + hydrogenobyrinate a,c-diamide in the intracellular. R05224 (EC 6.3.5.9), encoded by Aazo_1956. KEGG R05224.
- 2 H(+) + 2 ADP + 2 L-glutamate + 2 phosphate + cob(II)yrinic acid a,c diamide(4-) <=> cob(II)yrinate(6-) + 2 H2O + 2 ATP + 2 L-glutamine zwitterion in the intracellular. cobyrinate:L-glutamine amido-ligase (ADP-forming) (EC 6.3.5.11), encoded by Aazo_1956. KEGG R05815.
- cob(II)yrinate(6-) <=> cobalt-precorrin-8X in the intracellular. R05814 (EC 5.4.1.2), encoded by Aazo_0122 or Aazo_1911. KEGG R05814.
- 4 H(+) + 4 ADP + adenosylcobyrate + 4 L-glutamate + 4 phosphate <=> adenosylcob(III)yrinate a,c-diamide + 4 H2O + 4 ATP + 4 L-glutamine zwitterion in the intracellular. R05225 (EC 6.3.5.10), encoded by Aazo_3857. KEGG R05225.
- H(+) + ATP + Cob(I)yrinate a,c diamide <=> adenosylcob(III)yrinate a,c-diamide + triphosphate(4-) in the intracellular. ATP:cob(I)yrinic acid-a,c-diamide Cobeta-adenosyltransferase (EC 2.5.1.17), encoded by Aazo_0044 or Aazo_1484. KEGG R05220.
- H(+) + cob(I)inamide + ATP <=> triphosphate(4-) + adenosylcobinamide in the intracellular. ATP:cobinamide Cobeta-adenosyltransferase (EC 2.5.1.17), encoded by Aazo_0044 or Aazo_1484. KEGG R07268.
- H(+) + ADP + adenosylcobinamide phosphate(1-) <=> ATP + adenosylcobinamide in the intracellular. R05221 (EC 2.7.1.156), encoded by Aazo_4529. KEGG R05221.
- H(+) + GTP + adenosylcobinamide <=> H(+) + GDP(2-) + adenosylcobinamide phosphate(1-) in the intracellular. R06558 (EC 2.7.1.156), encoded by Aazo_4529. KEGG R06558.
- H(+) + ADP + adenosylcobinamide phosphate(1-) + phosphate <=> (R)-1-ammoniopropan-2-yl phosphate(1-) + ATP + adenosylcobyrate in the intracellular. adenosylcobyric acid:(R)-1-aminopropan-2-yl phosphate ligase (EC 6.3.1.10), encoded by Aazo_2178. KEGG R06529.
- H(+) + adenosylcobinamide + ADP + phosphate <=> (2R)-2-hydroxypropylammonium + ATP + adenosylcobyrate in the intracellular. adenosylcobyric acid:(R)-1-aminopropan-2-ol ligase (ADP-forming) (EC 6.3.1.10), encoded by Aazo_2178. KEGG R07302.
- H2O + adenosylcobinamide <=> (2R)-2-hydroxypropylammonium + adenosylcobyrate in the intracellular. adenosylcobinamide amidohydrolase (EC 3.5.1.90), encoded by Aazo_2178. KEGG R05226.
- H2O + ATP + Co(2+) + hydrogenobyrinate a,c-diamide <=> 3 H(+) + ADP + phosphate + cob(II)yrinic acid a,c diamide(4-) in the intracellular. hydrogenobyrinic-acid-a,c-diamide:cobalt cobalt-ligase (ADP-forming) (EC 6.6.1.2), encoded by Aazo_0562. KEGG R05227.

Genes: Aazo_3386, Aazo_4269, Aazo_2620, Aazo_2963, Aazo_3391, Aazo_0182, Aazo_0020, Aazo_0093, Aazo_2304, Aazo_2306, Aazo_3531, Aazo_0190, Aazo_3571, Aazo_2095, Aazo_4130, Aazo_3415, Aazo_0542, Aazo_3280, Aazo_3620, Aazo_4577, Aazo_5159, Aazo_2092, Aazo_3492, Aazo_5131, Aazo_4544, Aazo_2675, Aazo_2775, Aazo_3060, Aazo_0123, Aazo_0124, Aazo_0905, Aazo_1548, Aazo_1181, Aazo_0122, Aazo_1911, Aazo_1956, Aazo_0562, Aazo_0044, Aazo_1484, Aazo_3857, Aazo_4529, Aazo_0507, Aazo_3572, Aazo_2178, Aazo_0511, Aazo_1557, Aazo_2851, Aazo_4038